525897.5 (emmamglass/ProbioticsAndWomensHealth): Glycine, serine and threonine metabolism
Organism: Desulfomicrobium baculatum DSM 4028
30 reactions and 36 genes.
The model file names no subsystems; reactions are grouped by the subsystem or pathway that their identifiers have in BiGG, VMH, KEGG or MetaCyc, so a group may be only a fragment of its pathway.
Identifiers like mph:MLP_20240 are KEGG genes, often of other species, which seem to stand in for this genome's matching genes.

1. Creatine amidinohydrolase, EC 3.5.3.3
   Creatine + H2O → Urea + Sarcosine  (cytosol)
   Genes: mph:MLP_20240

2. SARCOX-RXN, EC 1.5.3.1
   H2O + O2 + Sarcosine → H2O2 + Glycine + Formaldehyde  (cytosol)
   Genes: spkc:KC8_08360

3. Acetyl-Coa:Glycine C-Acetyltransferase, EC 2.3.1.29
   Acetyl-CoA + Glycine ⇌ L-2-Amino-acetoacetate + CoA  (cytosol)
   Genes: dba:Dbac_2687

4. L-Threonine:NAD+ oxidoreductase, EC 1.1.1.103
   NAD + L-Threonine ⇌ NADH + H+ + L-2-Amino-acetoacetate  (cytosol)
   Genes: dba:Dbac_2686

5. Glycine-Cleavage Complex (Lipoylprotein), Mitochondrial, EC 1.4.4.2
   Glycine + H+ + Lipoylprotein ⇌ S-Aminomethyldihydrolipoylprotein + CO2  (cytosol)
   Genes: dba:Dbac_1106 or dba:Dbac_1105

6. S-Aminomethyldihydrolipoylprotein:(6S)-Tetrahydrofolate Aminomethyltransferase (Ammonia-Forming), EC 2.1.2.10
   Tetrahydrofolate + S-Aminomethyldihydrolipoylprotein ⇌ NH3 + 5-10-Methylenetetrahydrofolate + Dihydrolipolprotein  (cytosol)
   Genes: dba:Dbac_0662

7. 5,10-Methylenetetrahydrofolate:glycine hydroxymethyltransferase, EC 2.1.2.1
   L-Serine + Tetrahydrofolate ⇌ H2O + Glycine + 5-10-Methylenetetrahydrofolate  (cytosol)
   Genes: dba:Dbac_0064

8. Glycine Transaminase, EC 2.6.1.4, 2.6.1.44
   L-Glutamate + Glyoxalate ⇌ 2-Oxoglutarate + Glycine  (cytosol)
   Genes: say:TPY_2944

9. Serine--Glyoxylate Aminotransferase, EC 2.6.1.45
   Glyoxalate + L-Serine ⇌ Hydroxypyruvate + Glycine  (cytosol)
   Genes: say:TPY_2944

10. Serine--Pyruvate Aminotransferase, EC 2.6.1.51
   Pyruvate + L-Serine ⇌ L-Alanine + Hydroxypyruvate  (cytosol)
   Genes: say:TPY_2944

11. dihydrolipoylprotein:NAD+ oxidoreductase, EC 1.8.1.4
   Dihydrolipolprotein + NAD ⇌ Lipoylprotein + NADH + H+  (cytosol)
   Genes: dba:Dbac_0562 or gfe:Gferi_06340

12. R09800, EC 3.5.4.44
   Ectoine + H2O ⇌ (2S)-2-acetamido-4-aminobutanoate  (cytosol)
   Genes: hale:G3A49_07505 or pci:PCH70_18590 or bvv:BHK69_30100 or htq:FRZ44_08400

13. N2-acetyl-L-2,4-diaminobutanoate amidohydrolase, EC 3.5.1.-, 3.5.1.125
   H2O + (2S)-2-acetamido-4-aminobutanoate ⇌ L-2,4-Diaminobutyrate + Acetate  (cytosol)
   Genes: daa:AKL17_0185

14. L-2,4-diaminobutyrate acetyltransferase, EC 2.3.1.178
   Acetyl-CoA + L-2,4-Diaminobutyrate → N-gamma-Acetyldiaminobutyrate + CoA + H+  (cytosol)
   Genes: sen:SACE_0483

15. L-O-Phosphoserine phosphohydrolase, EC 3.1.3.3
   phosphoserine + H2O → L-Serine + Phosphate  (cytosol)
   Genes: dba:Dbac_3017 or ave:Arcve_1074

16. Tryptophan Synthase, EC 4.2.1.20
   L-Serine + Indoleglycerol phosphate ⇌ H2O + L-Tryptophan + Glyceraldehyde3-phosphate  (cytosol)
   Genes: dba:Dbac_2818 or dba:Dbac_2817 or dba:Dbac_0961

17. Cdp-Diacylglycerol:L-Serine 3-Phosphatidyltransferase, EC 2.7.8.8
   CDP-diacylglycerol + L-Serine ⇌ CMP + H+ + ps_BS  (cytosol)
   Genes: dba:Dbac_1744

18. L-Serine Ammonia-Lyase, EC 4.2.1.13, 4.3.1.17, 4.3.1.19
   L-Serine → NH3 + Pyruvate  (cytosol)
   Genes: dba:Dbac_0917

19. L-Serine Hydro-Lyase (Adding Hydrogen Sulfide, L-Cysteine-Forming), EC 4.2.1.22
   L-Serine + H+ + H2S ⇌ H2O + L-Cysteine  (cytosol)
   Genes: dba:Dbac_1036

20. CYSTATHIONINE-BETA-SYNTHASE-RXN, EC 4.2.1.22
   L-Serine + Homocysteine ⇌ H2O + (2R)-2-azaniumyl-4-{[(2R)-2-azaniumyl-2-carboxylatoethyl]sulfanyl}butanoate  (cytosol)
   Genes: dba:Dbac_1036

21. CYSTAGLY-RXN
   H2O + (2R)-2-azaniumyl-4-{[(2R)-2-azaniumyl-2-carboxylatoethyl]sulfanyl}butanoate → NH3 + L-Cysteine + 2-Oxobutyrate  (cytosol)

22. Betaine-Aldehyde Dehydrogenase, EC 1.2.1.8
   Betaine aldehyde + H2O + NAD ⇌ BET + NADH + 2 H+  (cytosol)
   Genes: dba:Dbac_2823 or azc:AZC_1184

23. P-Cumic Alcohol:Nadp+ Oxidoreductase, EC 1.2.1.8
   H2O + NADP + Betaine aldehyde ⇌ NADPH + 2 H+ + BET  (cytosol)
   Genes: dba:Dbac_2823 or azc:AZC_1184

24. Aspartate Kinase, EC 2.7.2.4
   ATP + L-Aspartate ⇌ 4-Phospho-L-aspartate + ADP  (cytosol)
   Genes: dba:Dbac_1347 or dba:Dbac_0700

25. Aspartate-Semialdehyde Dehydrogenase, EC 1.2.1.11
   NADPH + H+ + 4-Phospho-L-aspartate ⇌ L-Aspartate4-semialdehyde + NADP + Phosphate  (cytosol)
   Genes: dba:Dbac_1757 or kci:CKCE_0405

26. Homoserine Dehydrogenase, EC 1.1.1.3
   NAD + L-Homoserine ⇌ NADH + H+ + L-Aspartate4-semialdehyde  (cytosol)
   Genes: dba:Dbac_3388

27. Homoserine Dehydrogenase, EC 1.1.1.3
   NADP + L-Homoserine ⇌ NADPH + H+ + L-Aspartate4-semialdehyde  (cytosol)
   Genes: dba:Dbac_3388

28. ATP:L-homoserine O-phosphotransferase, EC 2.7.1.39
   L-Homoserine + ATP → ADP + H+ + O-Phospho-L-homoserine  (cytosol)
   Genes: dms:E8L03_08345

29. O-Phospho-L-homoserine phospho-lyase (adding water), EC 4.2.3.1, 4.2.99.2
   O-Phospho-L-homoserine + H2O → L-Threonine + Phosphate  (cytosol)
   Genes: cft:CFF04554_1068 or dba:Dbac_3375

30. D-Serine Ammonia-Lyase, EC 4.3.1.18
   D-Serine → NH3 + Pyruvate  (cytosol)
   Genes: lab:LA76x_0725